One subsystem of AGORA2 Bacillus cereus H3081 97, a genome-scale metabolic model of Bacillus cereus H3081 97, version 2.01: 8 reactions and 25 genes.

- 2-Dehydro-3-deoxy-D-galactonate 6-phosphate <-> Glyceraldehyde 3-phosphate + Pyruvate in the cytosol. 2-dehydro-3-deoxy-6-phosphogalactonate aldolase (EC 4.1.2.21), encoded by BCH308197_RS23300 or WP_000358059.1.
- D-Tagatose 1,6-biphosphate <-> Dihydroxyacetone phosphate + Glyceraldehyde 3-phosphate in the cytosol. Tagatose-bisphosphate aldolase (EC 4.1.2.40), encoded by BCH308197_RS09385.
- D-galactopyranose 1-phosphate + H+ + UTP <-> Diphosphate + UDP-D-galactose(2-) in the cytosol. Galactose-1-Phosphate Uridylyltransferase (EC 2.7.7.10, 2.7.7.64), encoded by BCH308197_RS18735 or WP_043896989.1 or BCH308197_RS09370.
- UDPglucose <-> UDP-D-galactose(2-) in the cytosol. UDPglucose 4-Epimerase (EC 5.1.3.2), encoded by BCH308197_RS22105 or BCH308197_RS12110 or BCH308197_RS09565 or BCH308197_RS17785 or WP_000996525.1 or WP_000517672.1 or WP_000486161.1 or BCH308197_RS12135 or BCH308197_RS26130 or WP_000723156.1 or BCH308197_RS17790 or WP_000996530.1.
- D-Glucose 1-phosphate + H+ + UTP <-> Diphosphate + UDPglucose in the cytosol. UTP-Glucose-1-Phosphate Uridylyltransferase (EC 2.7.7.9), encoded by WP_001993519.1 or BCH308197_RS15490 or WP_002081150.1 or BCH308197_RS17730.
- 3-Ketolactose + H2O <-> 3-Keto-beta-D-galactose + beta D-glucose in the cytosol. 3-Ketolactose galactohydrolase, encoded by BCH308197_RS26125 or BCH308197_RS26425.
- H2O + Lactose -> D-Galactose + D-glucose in the cytosol. b-galactosidase (EC 3.2.1.23), encoded by (BCH308197_RS26125 or BCH308197_RS26425) or (BCH308197_RS26425 or BCH308197_RS26125).
- 1,4-Lactone + H2O <-> 4-Hydroxyacid + H+ in the cytosol. 1,4-Lactone hydroxyacylhydrolase, encoded by WP_001254065.1.

Subsystem: Galactose metabolism